Isoquinoline alkaloid biosynthesis in Alcanivorax borkumensis (strain SK2 / ATCC 700651 / DSM 11573)
Subsystem of Path2Models BMID000000140644, a genome-scale metabolic model of Alcanivorax borkumensis (strain SK2 / ATCC 700651 / DSM 11573). It holds 2 reactions and 3 genes.
The model assigns no subsystems; reactions are grouped by the KEGG pathway of their KEGG reaction, so a group may be only a fragment of its pathway. Arrows are two-way because the pipeline did not curate directions.

1. L-tyrosine:2-oxoglutarate aminotransferase (MNXR32524_i), EC 2.6.1.1, 2.6.1.5, 2.6.1.57, 2.6.1.9
   2-oxoglutarate + L-tyrosine zwitterion <=> 3-(4-hydroxyphenyl)pyruvate + L-glutamate  (intracellular)
   Genes: ABO_0944 or ABO_0563 or ABO_1748

2. L-Tyrosine:oxygen oxidoreductase (deaminating) (MNXR14134_i), EC 1.4.3.2
   H(+) + H2O + dioxygen + L-tyrosine zwitterion <=> H(+) + NH4(+) + 3-(4-hydroxyphenyl)pyruvate + hydrogen peroxide  (intracellular)
   Genes: ABO_0563 or ABO_0944 or ABO_1748

Genes: ABO_0944, ABO_0563, ABO_1748